Others in Enterococcus faecalis ERV85
Subsystem of AGORA2 Enterococcus faecalis ERV85, a genome-scale metabolic model of Enterococcus faecalis ERV85, version 2.01. It holds 3 reactions and 6 genes.

1. Trimetaphosphate hydrolase (TMPH)
   H2O + Trimetaphosphate ⇌ H+ + triphosphate(5-)  (cytosol)
   Genes: WP_002389647.1

2. triphosphoribosyl-dephospho-CoA synthase (TPRDPCOAS)
   ATP + Dephospho-CoA + H+ ⇌ Adenine + 2-(5-triphosphoribosyl)-3-dephospho-CoA  (cytosol)
   Genes: WP_002356624.1 or HMPREF1342_RS06360 or WP_002379040.1 or HMPREF1342_RS16150

3. Peptide-methionine thioredoxin-disulfide S-oxidoreductase (TRDOXOX)
   H2O + Peptide-L-methionine + Oxidized thioredoxin ⇌ Peptide-L-methionine (R)-S-oxide + Reduced thioredoxin  (cytosol)
   Genes: HMPREF1342_RS17125